One subsystem of SRR9220158.asm1 (Gibbons-Lab/2021_microbiome_course_data), a genome-scale metabolic model of an organism or community that the file does not name: 32 reactions and 60 genes.
The model file names no subsystems; reactions are grouped by the subsystem or pathway that their identifiers have in BiGG, VMH, KEGG or MetaCyc, so a group may be only a fragment of its pathway.

1. 6-phospho-beta-glucosidase, EC 3.2.1.86
   H2O + Salicin 6-phosphate <=> 2-(Hydroxymethyl)phenol + D-Glucose 6-phosphate  (cytosol)
   Genes: k141_114_84

2. Glucose-6-phosphate phosphatase, EC 3.1.3.58, 3.1.3.9
   D-Glucose 6-phosphate + H2O => D-Glucose + Phosphate  (cytosol)
   Genes: k141_123_23 or k141_147_126 or k141_219_21

3. GalMr_2
   Alpha D-glucose <=> D-Glucose  (cytosol)

4. Hexokinase (D-glucose:ATP), EC 2.7.1.1, 2.7.1.2
   ATP + D-Glucose => ADP + D-Glucose 6-phosphate + H+  (cytosol)
   Genes: k141_137_199 or k141_147_45 or k141_82_24

5. Glucose-6-phosphate isomerase, EC 5.3.1.9
   D-Glucose 6-phosphate <=> D-Fructose 6-phosphate  (cytosol)
   Genes: k141_181_21 or k141_78_316

6. Fructose 6-phosphate aldolase, EC 4.1.2
   D-Fructose 6-phosphate <=> Dihydroxyacetone + Glyceraldehyde 3-phosphate  (cytosol)
   Genes: k141_219_24 or k141_71_117

7. Fructose-bisphosphate aldolase, EC 4.1.2.13
   D-Fructose 1,6-bisphosphate <=> Dihydroxyacetone phosphate + Glyceraldehyde 3-phosphate  (cytosol)
   Genes: k141_114_58 or k141_137_124 or k141_144_156 or k141_144_157 or k141_208_161

8. Triose-phosphate isomerase, EC 5.3.1.1
   Dihydroxyacetone phosphate <=> Glyceraldehyde 3-phosphate  (cytosol)
   Genes: k141_114_57 or k141_71_86

9. Glyceraldehyde-3-phosphate dehydrogenase, EC 1.2.1.12, 1.2.1.59
   Glyceraldehyde 3-phosphate + NAD+ + Phosphate <=> 3-Phospho-D-glyceroyl phosphate + H+ + NADH  (cytosol)
   Genes: k141_114_56 or k141_196_40 or k141_208_167

10. Glyceraldehyde-3-phosphate dehydrogenase (NAD(P)+) (phosphorylating), EC 1.2.1.13, 1.2.1.59
   3-Phospho-D-glyceroyl phosphate + H+ + NADPH => Glyceraldehyde 3-phosphate + NADP+ + Phosphate  (cytosol)
   Genes: k141_114_56 or k141_196_40

11. GD3P2
   Glyceraldehyde 3-phosphate + H2O + NADP+ => 3-Phospho-D-glycerate + 2 H+ + NADPH  (cytosol)
   Genes: k141_161_54

12. Phosphoglycerate kinase, EC 2.7.2.3
   3-Phospho-D-glycerate + ATP <=> 3-Phospho-D-glyceroyl phosphate + ADP  (cytosol)
   Genes: k141_114_57

13. Phosphoglycerate mutase, EC 5.4.2.1, 5.4.2.11, 5.4.2.12
   D-Glycerate 2-phosphate <=> 3-Phospho-D-glycerate  (cytosol)
   Genes: k141_120_42 or k141_65_51 or k141_78_203

14. Glucose 6 phosphate isomerase, EC 5.3.1.9
   Beta D glucose 6 phosphate <=> D-Fructose 6-phosphate  (cytosol)
   Genes: k141_181_21

15. Phosphofructokinase, EC 2.7.1.11
   ATP + D-Fructose 6-phosphate => ADP + D-Fructose 1,6-bisphosphate + H+  (cytosol)
   Genes: k141_208_112 or k141_71_83 or (k141_208_112 and k141_71_83)

16. Fructose-bisphosphatase, EC 3.1.3.11
   D-Fructose 1,6-bisphosphate + H2O => D-Fructose 6-phosphate + Phosphate  (cytosol)
   Genes: k141_101_41 or k141_101_54 or k141_114_48 or k141_5_85 or k141_64_33 or k141_71_92

17. Glucose-6-phosphateisomerase,glycosome
   Alpha-D-glucose 6 phosphate <=> D-Fructose 6-phosphate  (cytosol)
   Genes: k141_181_21

18. Alcohol dehydrogenase (ethanol, NADP), EC 1.1.1.1, 1.1.1.184, 1.1.1.2, 1.1.1.21, 1.1.1.71
   Ethanol + NADP+ <=> Acetaldehyde + H+ + NADPH  (cytosol)
   Genes: k141_137_7 or k141_24_16 or k141_5_97 or k141_77_160

19. Enolase, EC 4.2.1.11
   D-Glycerate 2-phosphate <=> H2O + Phosphoenolpyruvate  (cytosol)
   Genes: k141_114_217

20. Pyruvate kinase, EC 2.7.1.40
   ADP + H+ + Phosphoenolpyruvate => ATP + Pyruvate  (cytosol)
   Genes: k141_164_1 or k141_208_246 or k141_208_65

21. L-lactate dehydrogenase, EC 1.1.1.27
   L-Lactate + NAD+ <=> H+ + NADH + Pyruvate  (cytosol)
   Genes: k141_137_213 or k141_159_60

22. Pyruvate dehydrogenase, EC 1.2.1.51, 1.2.4.1, 1.8.1.4, 2.3.1.12
   CoA + NAD+ + Pyruvate => Acetyl-CoA + CO2 + NADH  (cytosol)
   Genes: k141_78_85 or (k141_65_82 and k141_78_87) or (k141_77_184 and k141_78_86) or (k141_78_85 and k141_78_86) or (k141_65_82 and k141_77_184 and k141_78_87) or (k141_78_85 and k141_78_86 and k141_78_87)

23. Pyruvate-ferredoxin oxidoreductase, EC 1.2.7.1, 1.2.7.11
   CoA + 2 Oxidized ferredoxin + Pyruvate => Acetyl-CoA + CO2 + 2 Reduced ferredoxin + H+  (cytosol)
   Genes: k141_196_61

24. Phosphoenolpyruvate synthase, EC 2.7.9.2
   ATP + H2O + Pyruvate => AMP + 2 H+ + Phosphoenolpyruvate + Phosphate  (cytosol)
   Genes: k141_208_92

25. Glucose-1-phosphatase, EC 3.1.3.10
   D-Glucose 1-phosphate + H2O => D-Glucose + Phosphate  (cytosol)
   Genes: k141_147_126 or k141_64_33 or k141_71_14

26. Glucose-1-phosphatase, EC 3.1.3.10
   D-Glucose 1-phosphate + H2O => D-Glucose + Phosphate  (periplasm)
   Genes: k141_191_74 or k141_77_111

27. Glycine-cleavage complex, EC 1.8.1.4
   Dihydrolipolprotein H2S2X + NAD+ => H+ + Lipoylprotein S2X + NADH  (cytosol)
   Genes: k141_77_184 or k141_78_85 or (k141_77_184 and k141_78_85) or (k141_114_82 and k141_114_83 and k141_78_85)

28. Glucose-1-phosphate adenylyltransferase, EC 2.7.7.27
   ATP + D-Glucose 1-phosphate + H+ => ADPglucose + Diphosphate  (cytosol)
   Genes: k141_32_1 or k141_46_121

29. Glucokinase/hexokinase (glc-A)
   ATP + Alpha D-glucose => ADP + Alpha-D-glucose 6 phosphate + H+  (cytosol)
   Genes: k141_82_24

30. Phosphoenolpyruvate carboxykinase (GTP), EC 4.1.1.32
   GTP + Oxaloacetate => CO2 + GDP + Phosphoenolpyruvate  (cytosol)
   Genes: k141_46_154

31. 1,4-alpha-glucan branching enzyme (glycogen -> bglycogen), EC 2.4.1.18
   Glycogen C6H10O5 => Branching glycogen  (cytosol)
   Genes: k141_46_119

32. Glycogen debranching enzyme (bglycogen -> glycogen), EC 2.4.1.18
   Branching glycogen => Glycogen C6H10O5  (cytosol)
   Genes: k141_46_120

Genes: k141_114_84, k141_137_7, k141_24_16, k141_5_97, k141_77_160, k141_114_217, k141_219_24, k141_71_117, k141_114_58, k141_137_124, k141_144_156, k141_144_157, k141_208_161, k141_101_41, k141_101_54, k141_114_48, k141_5_85, k141_64_33, k141_71_92, k141_147_126, k141_71_14, k141_191_74, k141_77_111, k141_181_21, k141_123_23, k141_219_21, k141_114_56, k141_196_40, k141_208_167, k141_77_184, k141_78_85, k141_114_82, k141_114_83, k141_161_54, k141_46_119, k141_46_120, k141_32_1, k141_46_121, k141_82_24, k141_137_199, k141_147_45, k141_137_213, k141_159_60, k141_65_82, k141_78_87, k141_78_86, k141_46_154, k141_208_112, k141_71_83, k141_78_316, k141_114_57, k141_120_42, k141_65_51, k141_78_203, k141_196_61, k141_208_92, k141_164_1, k141_208_246, k141_208_65, k141_71_86

Subsystem: Glycolysis / Gluconeogenesis